Purine metabolism in an organism or community that the file does not name
Subsystem of minNW_allOutput (diCenzo-GC/Tn-Core), a genome-scale metabolic model of an organism or community that the file does not name. It holds 63 reactions and 67 genes.
The model file names no subsystems; reactions are grouped by the subsystem or pathway that their identifiers have in BiGG, VMH, KEGG or MetaCyc, so a group may be only a fragment of its pathway.

1. ATP:sulfate adenylyltransferase (rxn00379_c0), EC 2.7.7.4
   H+ + ATP + Sulfate <=> PPi + APS  (cytosol)
   Genes: (smc00091 or sma0855 or smb21223) or (smb21224 or smc00090 or sma0857)
   Note: PROTEIN_ASSOCIATION:((cysD or nodP1 or nodP2) or (nodQ2 or cysN or nodQ1));KEGG_RID:R00529;PROTEIN_CLASS:2.7.7.4

2. ATP:adenylylsulfate 3'-phosphotransferase (rxn00361_c0), EC 2.7.1.25
   ATP + APS <=> ADP + 3-phosphoadenylylsulfate  (cytosol)
   Genes: smb21224 or sma0857
   Note: PROTEIN_ASSOCIATION:(nodQ2 or nodQ1);KEGG_RID:R00509;PROTEIN_CLASS:2.7.1.25

3. Allantoate amidinohydrolase (rxn01746_c0), EC 3.5.3.4
   H2O + Allantoate <=> Ureidoglycolate + Urea  (cytosol)
   Genes: smb21283
   Note: PROTEIN_ASSOCIATION:smb21283;KEGG_RID:R02422;PROTEIN_CLASS:3.5.3.4

4. Urea amidohydrolase (rxn00101_c0), EC 3.5.1.5
   2 H+ + H2O + Urea => CO2 + 2 NH3  (cytosol)
   Genes: (smc01942 and smc01831 and smc01830 and smc01832) or (smc01939 and smc01941 and smc01837)
   Note: PROTEIN_ASSOCIATION:((ureD and ureF and ureG and ureE) or (ureB and ureA and ureC));KEGG_RID:R00131;PROTEIN_CLASS:3.5.1.5

5. (-)-Ureidoglycolate urea-lyase (rxn00562), EC 4.3.2.3
   Ureidoglycolate <=> Glyoxalate + Urea  (cytosol)
   Genes: smb20873
   Note: PROTEIN_ASSOCIATION:allA;PROTEIN_CLASS:4.3.2.3

6. Ureidoglycolate amidohydrolase (decarboxylating) (rxn00327_c0), EC 3.5.1.116, 3.5.3.19
   2 H+ + H2O + Ureidoglycolate => CO2 + Glyoxalate + 2 NH3  (cytosol)
   Genes: smb20873 or smb20677
   Note: PROTEIN_ASSOCIATION:(allA or smb20677);KEGG_RID:R00469;PROTEIN_CLASS:3.5.3.19

7. (S)-Ureidoglycolate:NAD+ oxidoreductase (rxn02102_c0), EC 1.1.1.154, 1.1.1.350
   NAD + Ureidoglycolate <=> H+ + NADH + Oxalurate  (cytosol)
   Genes: sma1459
   Note: PROTEIN_ASSOCIATION:sma1459;KEGG_RID:R02935;PROTEIN_CLASS:1.1.1.154

8. (S)-Ureidoglycolate:NADP+ oxidoreductase (rxn02103_c0), EC 1.1.1.154
   NADP + Ureidoglycolate <=> H+ + NADPH + Oxalurate  (cytosol)
   Genes: sma1459
   Note: PROTEIN_ASSOCIATION:sma1459;KEGG_RID:R02936;PROTEIN_CLASS:1.1.1.154

9. ATP:AMP phosphotransferase (rxn01127_c0), EC 2.7.4.11, 2.7.4.3
   ATP + dAMP <=> ADP + dADP  (cytosol)
   Genes: smc01288
   Note: PROTEIN_ASSOCIATION:adk;KEGG_RID:R01547;PROTEIN_CLASS:2.7.4.3

10. ATP:nucleoside-diphosphate phosphatransferase (rxn00839_c0), EC 2.7.4.6
   ATP + dADP <=> ADP + dATP  (cytosol)
   Genes: smc00595
   Note: PROTEIN_ASSOCIATION:ndk;KEGG_RID:R01137;PROTEIN_CLASS:2.7.4.6

11. 2'-Deoxyadenosine 5'-monophosphate phosphohydrolase (rxn01507_c0), EC 3.1.3.5
   H2O + dAMP <=> H+ + Phosphate + Deoxyadenosine  (cytosol)
   Genes: smc04018
   Note: PROTEIN_ASSOCIATION:smc04018;KEGG_RID:R02088;PROTEIN_CLASS:3.1.3.5

12. Deoxyadenosine aminohydrolase (rxn01858_c0), EC 3.5.4.4
   H+ + H2O + Deoxyadenosine => NH3 + Deoxyinosine  (cytosol)
   Genes: smc04120
   Note: PROTEIN_ASSOCIATION:add;KEGG_RID:R02556;PROTEIN_CLASS:3.5.4.4

13. Deoxyinosine:orthophosphate ribosyltransferase (rxn01985_c0), EC 2.4.2.1, 2.4.2.4
   H+ + Phosphate + Deoxyinosine <=> deoxyribose-1-phosphate + HYXN  (cytosol)
   Genes: smc00850 or smc04123
   Note: PROTEIN_ASSOCIATION:(smc00850 or deoD);KEGG_RID:R02748;PROTEIN_CLASS:2.4.2.4

14. IMP:pyrophosphate phosphoribosyltransferase (rxn00836_c0), EC 2.4.2.8
   PRPP + HYXN => PPi + IMP  (cytosol)
   Genes: smc00719
   Note: PROTEIN_ASSOCIATION:hpt;KEGG_RID:R01132;PROTEIN_CLASS:2.4.2.8

15. IMP 1,2-hydrolase (decyclizing) (rxn00832_c0), EC 2.1.2.3, 3.5.4.10
   H2O + IMP <=> FAICAR  (cytosol)
   Genes: smc04088 and smc04088
   Note: PROTEIN_ASSOCIATION:(purH and purH);KEGG_RID:R01127;PROTEIN_CLASS:3.5.4.10

16. 10-Formyltetrahydrofolate:5'-phosphoribosyl-5-amino-4- (rxn03137_c0), EC 2.1.2.3
   10-Formyltetrahydrofolate + AICAR <=> Tetrahydrofolate + FAICAR  (cytosol)
   Genes: smc04088 and smc04088
   Note: PROTEIN_ASSOCIATION:(purH and purH);KEGG_RID:R04560;PROTEIN_CLASS:2.1.2.3

17. 10-Formyltetrahydrofolate:5'-phosphoribosylglycinamide (rxn03004_c0), EC 2.1.2.2
   10-Formyltetrahydrofolate + GAR <=> H+ + Tetrahydrofolate + N-Formyl-GAR  (cytosol)
   Genes: smc00614
   Note: PROTEIN_ASSOCIATION:purN;KEGG_RID:R04325;PROTEIN_CLASS:2.1.2.2

18. 5'-Phosphoribosylformylglycinamide:L-glutamine amido-ligase (rxn03084_c0), EC 6.3.5.3
   ATP + H2O + L-Glutamine + N-Formyl-GAR => H+ + ADP + Phosphate + L-Glutamate + 5'-Phosphoribosylformylglycinamidine  (cytosol)
   Genes: smc00494 and smc00488 and smc00493
   Note: PROTEIN_ASSOCIATION:(smc00494 and purL and purQ);KEGG_RID:R04463;PROTEIN_CLASS:6.3.5.3

19. 2-(Formamido)-N1-(5-phosphoribosyl)acetamidine cyclo-ligase (rxn02937_c0), EC 6.3.3.1
   ATP + 5'-Phosphoribosylformylglycinamidine <=> H+ + ADP + Phosphate + AIR  (cytosol)
   Genes: smc00615
   Note: PROTEIN_ASSOCIATION:purM;KEGG_RID:R04208;PROTEIN_CLASS:6.3.3.1

20. IMP:NAD+ oxidoreductase (rxn00834_c0), EC 1.1.1.205
   H2O + NAD + IMP <=> H+ + NADH + XMP  (cytosol)
   Genes: smc00815
   Note: PROTEIN_ASSOCIATION:guaB;KEGG_RID:R01130;PROTEIN_CLASS:1.1.1.205

21. Xanthosine-5'-phosphate:L-glutamine amido-ligase (AMP-forming) (rxn00917_c0), EC 6.3.5.2
   ATP + H2O + L-Glutamine + XMP => H+ + PPi + L-Glutamate + AMP + GMP  (cytosol)
   Genes: smc00394
   Note: PROTEIN_ASSOCIATION:guaA;KEGG_RID:R01231;PROTEIN_CLASS:6.3.5.2

22. ATP:(d)GMP phosphotransferase (rxn00239_c0), EC 2.7.4.8
   ATP + GMP <=> ADP + GDP  (cytosol)
   Genes: smc00577 or smb21170
   Note: PROTEIN_ASSOCIATION:(gmk or smb21170);KEGG_RID:R00332;PROTEIN_CLASS:2.7.4.8

23. Guanosine 5'-monophosphate phosphohydrolase (rxn00913_c0), EC 3.1.3.5
   H2O + GMP => H+ + Phosphate + Guanosine  (cytosol)
   Genes: smc04018
   Note: PROTEIN_ASSOCIATION:smc04018;KEGG_RID:R01227;PROTEIN_CLASS:3.1.3.5

24. guanosine:orthophosphate ribosyltransferase (rxn01548_c0), EC 2.4.2.1, 2.4.2.15
   H+ + Phosphate + Guanosine <=> Guanine + Ribose 1-phosphate  (cytosol)
   Genes: smc00850 or smc04123
   Note: PROTEIN_ASSOCIATION:(smc00850 or deoD);KEGG_RID:R02147;PROTEIN_CLASS:2.4.2.15

25. Deoxyguanosine:orthophosphate ribosyltransferase (rxn01446_c0), EC 2.4.2.1, 2.4.2.4
   H+ + Phosphate + Deoxyguanosine <=> Guanine + deoxyribose-1-phosphate  (cytosol)
   Genes: smc00850 or smc04123
   Note: PROTEIN_ASSOCIATION:(smc00850 or deoD);KEGG_RID:R01969;PROTEIN_CLASS:2.4.2.4

26. GMP:pyrophosphate phosphoribosyltransferase (rxn00915_c0), EC 2.4.2.22, 2.4.2.7, 2.4.2.8
   Guanine + PRPP => PPi + GMP  (cytosol)
   Genes: smc00719 or smc00945
   Note: PROTEIN_ASSOCIATION:(hpt or gpt);KEGG_RID:R01229;PROTEIN_CLASS:2.4.2.7

27. Guanosine ribohydrolase (rxn01226_c0), EC 3.2.2.1, 3.2.2.8
   H2O + Guanosine <=> Guanine + D-Ribose  (cytosol)
   Genes: smc03175 or smc01105 or smb21277
   Note: PROTEIN_ASSOCIATION:(smc03175 or smc01105 or smb21277);KEGG_RID:R01677;PROTEIN_CLASS:3.2.2.8

28. Adenosine ribohydrolase (rxn00927_c0), EC 3.2.2.1, 3.2.2.7, 3.2.2.8
   H2O + Adenosine <=> Adenine + D-Ribose  (cytosol)
   Genes: smc03175 or smc01105 or smb21277
   Note: PROTEIN_ASSOCIATION:(smc03175 or smc01105 or smb21277);KEGG_RID:R01245;PROTEIN_CLASS:3.2.2.8

29. Inosine ribohydrolase (rxn01299_c0), EC 3.2.2.1, 3.2.2.2, 3.2.2.8
   H2O + Inosine <=> D-Ribose + HYXN  (cytosol)
   Genes: smc03175 or smc01105 or smb21277
   Note: PROTEIN_ASSOCIATION:(smc03175 or smc01105 or smb21277);KEGG_RID:R01770;PROTEIN_CLASS:3.2.2.8

30. Xanthosine ribohydrolase (rxn01545_c0), EC 3.2.2.1, 3.2.2.8
   H2O + Xanthosine <=> XAN + D-Ribose  (cytosol)
   Genes: smc03175 or smc01105 or smb21277
   Note: PROTEIN_ASSOCIATION:(smc03175 or smc01105 or smb21277);KEGG_RID:R02143;PROTEIN_CLASS:3.2.2.8

31. Xanthosine:orthophosphate ribosyltransferase (rxn01649_c0), EC 2.4.2.-, 2.4.2.1
   H+ + Phosphate + Xanthosine <=> Ribose 1-phosphate + XAN  (cytosol)
   Genes: smc00850 or smc04123
   Note: PROTEIN_ASSOCIATION:(smc00850 or deoD);KEGG_RID:R02297;PROTEIN_CLASS:2.4.2.1

32. xanthine:NAD+ oxidoreductase (rxn01522_c0), EC 1.1.1.204, 1.17.1.4
   H2O + NAD + XAN => H+ + NADH + Urate  (cytosol)
   Genes: (sma2041 and (smb20846 or smb21287 or sma2037) and sma5011) or (smb21011 or smb21286) or (smb21557 or smb21338 or smb20396 or sma2351)
   Note: PROTEIN_ASSOCIATION:((sma2041 and (xdhB2 or xdhB1 or sma2037) and sma5011) or (xdhA2 or xdhA1) or (smb21557 or smb21338 or smb20396 or sma2351));KEGG_RID:R02103;PROTEIN_CLASS:1.1.1.204

33. Xanthine:NAD+ oxidoreductase (rxn01297_c0), EC 1.17.1.4
   H2O + NAD + HYXN <=> H+ + NADH + XAN  (cytosol)
   Genes: sma2041 or (smb21011 or smb21286) or (smb20846 or smb21287 or sma2037) or (smb21557 or smb21338 or smb20396 or sma2351) or sma5011
   Note: PROTEIN_ASSOCIATION:(sma2041 or (xdhA2 or xdhA1) or (xdhB2 or xdhB1 or sma2037) or (smb21557 or smb21338 or smb20396 or sma2351) or sma5011);KEGG_RID:R01768;PROTEIN_CLASS:1.1.1.204

34. XMP:pyrophosphate phosphoribosyltransferase (rxn01544_c0), EC 2.4.2.22, 2.4.2.8
   XAN + PRPP => PPi + XMP  (cytosol)
   Genes: smc00719 or smc00945
   Note: PROTEIN_ASSOCIATION:(hpt or gpt);KEGG_RID:R02142;PROTEIN_CLASS:2.4.2.22

35. Xanthosine 5'-phosphate phosphohydrolase (rxn01961_c0), EC 3.1.3.5
   H2O + XMP => H+ + Phosphate + Xanthosine  (cytosol)
   Genes: smc04018
   Note: PROTEIN_ASSOCIATION:smc04018;KEGG_RID:R02719;PROTEIN_CLASS:3.1.3.5

36. Adenosine:orthophosphate ribosyltransferase (rxn01138_c0), EC 2.4.2.1
   H+ + Phosphate + Adenosine <=> Adenine + Ribose 1-phosphate  (cytosol)
   Genes: smc00850 or smc04123
   Note: PROTEIN_ASSOCIATION:(smc00850 or deoD);KEGG_RID:R01561;PROTEIN_CLASS:2.4.2.1

37. Adenine aminohydrolase (rxn00926_c0), EC 3.5.4.2
   H+ + H2O + Adenine => NH3 + HYXN  (cytosol)
   Genes: sma1718 or smc01533 or smb21278 or sma1715
   Note: PROTEIN_ASSOCIATION:(adeC4 or adeC1 or adeC2 or adeC3);KEGG_RID:R01244;PROTEIN_CLASS:3.5.4.2

38. inosine:orthophosphate ribosyltransferase (rxn01358_c0), EC 2.4.2.1, 2.4.2.15
   H+ + Phosphate + Inosine <=> Ribose 1-phosphate + HYXN  (cytosol)
   Genes: smc00850 or smc04123
   Note: PROTEIN_ASSOCIATION:(smc00850 or deoD);KEGG_RID:R01863;PROTEIN_CLASS:2.4.2.15

39. AMP phosphoribohydrolase (rxn00131_c0), EC 3.2.2.4
   H2O + AMP <=> Adenine + ribose-5-phosphate  (cytosol)
   Genes: smc02386
   Note: PROTEIN_ASSOCIATION:amn;KEGG_RID:R00182;PROTEIN_CLASS:3.2.2.4

40. AMP:pyrophosphate phosphoribosyltransferase (rxn00139_c0), EC 2.4.2.7, 2.4.2.8
   Adenine + PRPP => PPi + AMP  (cytosol)
   Genes: smc02698
   Note: PROTEIN_ASSOCIATION:apt;KEGG_RID:R00190;PROTEIN_CLASS:2.4.2.7

41. Deoxyadenosine:orthophosphate ribosyltransferase (rxn01859_c0), EC 2.4.2.1
   H+ + Phosphate + Deoxyadenosine <=> deoxyribose-1-phosphate + Adenine  (cytosol)
   Genes: smc00850 or smc04123
   Note: PROTEIN_ASSOCIATION:(smc00850 or deoD);KEGG_RID:R02557;PROTEIN_CLASS:2.4.2.4

42. Guanine aminohydrolase (rxn01225_c0), EC 3.5.4.3
   H+ + H2O + Guanine => NH3 + XAN  (cytosol)
   Genes: smb20849 or smb21293
   Note: PROTEIN_ASSOCIATION:(guaD2 or guaD1);KEGG_RID:R01676;PROTEIN_CLASS:3.5.4.3

43. IMP:L-aspartate ligase (GDP-forming) (rxn00838_c0), EC 6.3.4.4
   L-Aspartate + GTP + IMP => 2 H+ + Phosphate + GDP + Adenylosuccinate  (cytosol)
   Genes: smc00643
   Note: PROTEIN_ASSOCIATION:purA;KEGG_RID:R01135;PROTEIN_CLASS:6.3.4.4

44. N6-(1,2-Dicarboxyethyl)AMP AMP-lyase (rxn00800_c0), EC 4.3.2.2
   Adenylosuccinate <=> Fumarate + AMP  (cytosol)
   Genes: smc00508
   Note: PROTEIN_ASSOCIATION:purB;KEGG_RID:R01083;PROTEIN_CLASS:4.3.2.2

45. 1-(5'-Phosphoribosyl)-5-amino-4-(N-succinocarboxamide)-imidazole (rxn03136_c0), EC 4.3.2.2
   SAICAR <=> Fumarate + AICAR  (cytosol)
   Genes: smc00508
   Note: PROTEIN_ASSOCIATION:purB;KEGG_RID:R04559;PROTEIN_CLASS:4.3.2.2

46. Inosine 5'-monophosphate phosphohydrolase (rxn00831_c0), EC 3.1.3.5, 3.1.3.99
   H2O + IMP => H+ + Phosphate + Inosine  (cytosol)
   Genes: smc04018
   Note: PROTEIN_ASSOCIATION:smc04018;KEGG_RID:R01126;PROTEIN_CLASS:3.1.3.5

47. 1-(5-Phosphoribosyl)-5-amino-4-carboxyimidazole:L-aspartate ligase (rxn03147_c0), EC 6.3.2.6
   ATP + 5'-Phosphoribosyl-4-carboxy-5-aminoimidazole + L-Aspartate => 2 H+ + ADP + Phosphate + SAICAR  (cytosol)
   Genes: smc00495
   Note: PROTEIN_ASSOCIATION:purC;KEGG_RID:R04591;PROTEIN_CLASS:6.3.2.6

48. ATP:nucleoside-diphosphate phosphatransferase (rxn00515_c0), EC 2.7.4.6
   ATP + IDP <=> ADP + ITP  (cytosol)
   Genes: smc00595
   Note: PROTEIN_ASSOCIATION:ndk;KEGG_RID:R00722;PROTEIN_CLASS:2.7.4.6

49. 5-Phosphoribosylamine:pyrophosphate phosphoribosyltransferase (rxn00790_c0), EC 2.4.2.14
   H2O + L-Glutamine + PRPP => PPi + L-Glutamate + 5-Phosphoribosylamine  (cytosol)
   Genes: smc00554
   Note: PROTEIN_ASSOCIATION:purF;KEGG_RID:R01072;PROTEIN_CLASS:2.4.2.14

50. 5-Phospho-D-ribosylamine:glycine ligase (ADP-forming) (rxn02895_c0), EC 6.3.4.13
   Glycine + ATP + 5-Phosphoribosylamine => H+ + ADP + Phosphate + GAR  (cytosol)
   Genes: smc00993
   Note: PROTEIN_ASSOCIATION:purD;KEGG_RID:R04144;PROTEIN_CLASS:6.3.4.13

51. ATP:AMP phosphotransferase (rxn00097_c0), EC 2.7.4.3
   ATP + AMP <=> 2 ADP  (cytosol)
   Genes: smc01288
   Note: PROTEIN_ASSOCIATION:adk;KEGG_RID:R00127;PROTEIN_CLASS:2.7.4.3

52. 1-(5-Phospho-D-ribosyl)-5-amino-4-imidazolecarboxylate carboxy-lyase (rxn02938_c0), EC 4.1.1.21
   H+ + 5'-Phosphoribosyl-4-carboxy-5-aminoimidazole => CO2 + AIR  (cytosol)
   Genes: smc04002 or smc04001
   Note: PROTEIN_ASSOCIATION:(purK or purE);KEGG_RID:R04209;PROTEIN_CLASS:4.1.1.21

53. 2'-Deoxyguanosine 5'-monophosphate phosphohydrolase (rxn01445_c0), EC 3.1.3.5
   H2O + dGMP => H+ + Phosphate + Deoxyguanosine  (cytosol)
   Genes: smc04018
   Note: PROTEIN_ASSOCIATION:smc04018;KEGG_RID:R01968;PROTEIN_CLASS:3.1.3.5

54. dGTP triphosphohydrolase (rxn01352_c0), EC 3.1.5.1
   H2O + dGTP <=> H+ + Deoxyguanosine + Triphosphate  (cytosol)
   Genes: smc02074
   Note: PROTEIN_ASSOCIATION:smc02074;KEGG_RID:R01856;PROTEIN_CLASS:3.1.5.1

55. ATP:(d)GMP phosphotransferase (rxn01509_c0), EC 2.7.4.12, 2.7.4.8
   ATP + dGMP <=> ADP + dGDP  (cytosol)
   Genes: smc00577 or smb21170
   Note: PROTEIN_ASSOCIATION:(gmk or smb21170);KEGG_RID:R02090;PROTEIN_CLASS:2.7.4.8

56. ATP:nucleoside-diphosphate phosphatransferase (rxn01353_c0), EC 2.7.4.6
   ATP + dGDP <=> ADP + dGTP  (cytosol)
   Genes: smc00595
   Note: PROTEIN_ASSOCIATION:ndk;KEGG_RID:R01857;PROTEIN_CLASS:2.7.4.6

57. Adenosine 5'-monophosphate phosphohydrolase (rxn00132_c0), EC 3.1.3.5
   H2O + AMP => H+ + Phosphate + Adenosine  (cytosol)
   Genes: smc04018
   Note: PROTEIN_ASSOCIATION:smc04018;KEGG_RID:R00183;PROTEIN_CLASS:3.1.3.5

58. Adenosine aminohydrolase (rxn01137_c0), EC 3.5.4.4
   H+ + H2O + Adenosine => NH3 + Inosine  (cytosol)
   Genes: smc04120
   Note: PROTEIN_ASSOCIATION:add;KEGG_RID:R01560;PROTEIN_CLASS:3.5.4.4

59. ATP:nucleoside-diphosphate phosphatransferase (rxn00237_c0), EC 2.7.4.6
   ATP + GDP <=> ADP + GTP  (cytosol)
   Genes: smc00595
   Note: PROTEIN_ASSOCIATION:ndk;KEGG_RID:R00330;PROTEIN_CLASS:2.7.4.6

60. ATP phosphohydrolase (protein-secreting) (rxn00062_c0), EC 3.6.1.15, 3.6.1.3, 3.6.1.5
   ATP + H2O => H+ + ADP + Phosphate  (cytosol)
   Genes: unknown gene
   Note: PROTEIN_ASSOCIATION:Unknown;KEGG_RID:R00086;PROTEIN_CLASS:3.6.3.50

61. ATP:carbamate phosphotransferase (rxn00114), EC 2.7.2.2
   ATP + CO2 + NH3 <=> H+ + ADP + Carbamoylphosphate  (cytosol)
   Genes: sma0697
   Note: PROTEIN_ASSOCIATION:arcC;PROTEIN_CLASS:2.7.2.2

62. Ribonucleotide reductase: ADP (rxn05231), EC 1.17.4.1
   ADP + trdrd => H2O + trdox + dADP  (cytosol)
   Genes: smc01237
   Note: PROTEIN_ASSOCIATION:nrdJ;PROTEIN_CLASS:1.17.4.1

63. Ribonucleotide reductase: GDP (rxn05233), EC 1.17.4.1
   trdrd + GDP => H2O + trdox + dGDP  (cytosol)
   Genes: smc01237
   Note: PROTEIN_ASSOCIATION:nrdJ;PROTEIN_CLASS:1.17.4.1

Genes: smc00615, smc00850, smc04123, smb20873, smb20677, smc04120, smc00091, sma0855, smb21223, smb21224, smc00090, sma0857, smc04088, smc00719, smc00945, smc00595, smb21283, smc01288, sma1459, smc04018, smc00577, smb21170, smc00508, smc00495, sma2041, smb20846, smb21287, sma2037, sma5011, smb21011, smb21286, smb21557, smb21338, smb20396, sma2351, smc00494, smc00488, smc00493, smc03175, smc01105, smb21277, smc00394, smc00554, smc00815, sma1718, smc01533, smb21278, sma1715, smc02386, smc04002, smc04001, smc02698, smc00643, smc00614, smb20849, smb21293, smc02074, smc00993, smc01942, smc01831, smc01830, smc01832, smc01939, smc01941, smc01837, sma0697, smc01237